glycolysis I (from glucose 6-phosphate) in an organism or community that the file does not name
Subsystem of Andres (Talon-Jost/SynCom), a genome-scale metabolic model of an organism or community that the file does not name. It holds 43 reactions and 13 genes.

1. 2-phospho-D-glycerate hydro-lyase (phosphoenolpyruvate-forming), EC 4.2.1.11
   2-Phospho-D-glycerate <=> H2O + Phosphoenolpyruvate  (cytosol)
   Genes: gnl_DSMZ_unitig_0_quiver_consensus_1349908_1351194

2. ATP:pyruvate 2-O-phosphotransferase, EC 2.7.1.40
   H+ + ADP + Phosphoenolpyruvate => Pyruvate + ATP  (cytosol)
   Genes: gnl_DSMZ_unitig_0_quiver_consensus_1862643_1861252 or gnl_DSMZ_unitig_0_quiver_consensus_5559125_5560558

3. ATP:pyruvate,water phosphotransferase, EC 2.7.9.2
   H2O + Pyruvate + ATP => Phosphate + 3 H+ + AMP + Phosphoenolpyruvate  (cytosol)
   Genes: gnl_DSMZ_unitig_0_quiver_consensus_2034503_2036848

4. GTP:pyruvate 2-O-phosphotransferase, EC 2.7.1.40
   H+ + Phosphoenolpyruvate + GDP => Pyruvate + GTP  (cytosol)
   Genes: gnl_DSMZ_unitig_0_quiver_consensus_1862643_1861252 or gnl_DSMZ_unitig_0_quiver_consensus_5559125_5560558

5. CTP:pyruvate 2-O-phosphotransferase, EC 2.7.1.40
   H+ + Phosphoenolpyruvate + CDP => Pyruvate + CTP  (cytosol)
   Genes: gnl_DSMZ_unitig_0_quiver_consensus_1862643_1861252 or gnl_DSMZ_unitig_0_quiver_consensus_5559125_5560558

6. CTP:D-fructose-6-phosphate 1-phosphotransferase, EC 2.7.1.11
   CTP + D-fructose-6-phosphate => H+ + CDP + D-fructose-1,6-bisphosphate  (cytosol)

7. D-Fructose-1,6-bisphosphate 1-phosphohydrolase, EC 3.1.3.11
   H2O + D-fructose-1,6-bisphosphate => Phosphate + D-fructose-6-phosphate  (cytosol)
   Genes: gnl_DSMZ_unitig_0_quiver_consensus_471083_472090

8. ATP:D-fructose-6-phosphate 1-phosphotransferase, EC 2.7.1.11
   ATP + D-fructose-6-phosphate => H+ + ADP + D-fructose-1,6-bisphosphate  (cytosol)

9. D-fructose-1,6-bisphosphate D-glyceraldehyde-3-phosphate-lyase (glycerone-phosphate-forming), EC 4.1.2.13, 4.1.2.7
   D-fructose-1,6-bisphosphate <=> Glycerone-phosphate + Glyceraldehyde3-phosphate  (cytosol)
   Genes: gnl_DSMZ_unitig_0_quiver_consensus_6549105_6548059

10. D-glyceraldehyde-3-phosphate aldose-ketose-isomerase, EC 5.3.1.1
   Glyceraldehyde3-phosphate <=> Glycerone-phosphate  (cytosol)
   Genes: gnl_DSMZ_unitig_0_quiver_consensus_938659_939411

11. Sedoheptulose 1,7-bisphosphate D-glyceraldehyde-3-phosphate-lyase, EC 4.1.2.13, 4.1.2.7
   Sedoheptulose 1,7-bisphosphate <=> Glycerone-phosphate + D-Erythrose4-phosphate  (cytosol)
   Genes: gnl_DSMZ_unitig_0_quiver_consensus_6549105_6548059

12. D-Fructose 1-phosphate D-glyceraldehyde-3-phosphate-lyase, EC 4.1.2.13, 4.1.2.7
   D-fructose-1-phosphate <=> Glycerone-phosphate + D-Glyceraldehyde  (cytosol)
   Genes: gnl_DSMZ_unitig_0_quiver_consensus_6549105_6548059

13. beta-D-fructose-1,6-bisphosphate D-glyceraldehyde-3-phosphate-lyase (glycerone-phosphate-forming), EC 4.1.2.13, 4.1.2.7
   1,6-di-O-phosphonato-beta-D-fructofuranose <=> Glycerone-phosphate + Glyceraldehyde3-phosphate  (cytosol)
   Genes: gnl_DSMZ_unitig_0_quiver_consensus_6549105_6548059

14. D-Glyceraldehyde-3-phosphate:NAD+ oxidoreductase(phosphorylating), EC 1.2.1.12
   Phosphate + NAD + Glyceraldehyde3-phosphate <=> H+ + NADH + 1,3-Bisphospho-D-glycerate  (cytosol)
   Genes: gnl_DSMZ_unitig_0_quiver_consensus_2143366_2144766 or gnl_DSMZ_unitig_0_quiver_consensus_5284974_5285963 or gnl_DSMZ_unitig_0_quiver_consensus_6552226_6551234

15. ATP:3-phospho-D-glycerate 1-phosphotransferase, EC 2.7.2.3
   ATP + 3-Phosphoglycerate <=> ADP + 1,3-Bisphospho-D-glycerate  (cytosol)
   Genes: gnl_DSMZ_unitig_0_quiver_consensus_6551165_6550011

16. UTP:D-fructose-6-phosphate 1-phosphotransferase, EC 2.7.1.11
   UTP + D-fructose-6-phosphate => H+ + UDP + D-fructose-1,6-bisphosphate  (cytosol)

17. ITP:D-fructose-6-phosphate 1-phosphotransferase, EC 2.7.1.11
   ITP + D-fructose-6-phosphate => H+ + IDP + D-fructose-1,6-bisphosphate  (cytosol)

18. ITP:pyruvate 2-O-phosphotransferase, EC 2.7.1.40
   H+ + Phosphoenolpyruvate + IDP => Pyruvate + ITP  (cytosol)
   Genes: gnl_DSMZ_unitig_0_quiver_consensus_1862643_1861252 or gnl_DSMZ_unitig_0_quiver_consensus_5559125_5560558

19. ITP:Sedoheptulose 7-phosphate 1-phosphotransferase, EC 2.7.1.11
   ITP + Sedoheptulose7-phosphate => H+ + IDP + Sedoheptulose 1,7-bisphosphate  (cytosol)

20. ITP:D-Tagatose 6-phosphate 1-phosphotransferase, EC 2.7.1.11
   ITP + D-Tagatose 6-phosphate => H+ + IDP + D-Tagatose 1,6-biphosphate  (cytosol)

21. ITP:D-fructose-6-phosphate 1-phosphotransferase, EC 2.7.1.11
   ITP + 6-O-phosphonato-beta-D-fructofuranose => H+ + IDP + 1,6-di-O-phosphonato-beta-D-fructofuranose  (cytosol)

22. beta-D-Fructose 1,6-bisphosphate 1-phosphohydrolase, EC 3.1.3.11
   H2O + 1,6-di-O-phosphonato-beta-D-fructofuranose => Phosphate + 6-O-phosphonato-beta-D-fructofuranose  (cytosol)
   Genes: gnl_DSMZ_unitig_0_quiver_consensus_471083_472090

23. CTP:D-fructose-6-phosphate 1-phosphotransferase, EC 2.7.1.11
   CTP + 6-O-phosphonato-beta-D-fructofuranose => H+ + CDP + 1,6-di-O-phosphonato-beta-D-fructofuranose  (cytosol)

24. Fructose-bisphosphatase, EC 3.1.3.11
   H2O + 1,6-di-O-phosphonato-beta-D-fructofuranose => Phosphate + D-fructose-6-phosphate  (cytosol)
   Genes: gnl_DSMZ_unitig_0_quiver_consensus_471083_472090

25. D-glucose-6-phosphate aldose-ketose-isomerase, EC 5.3.1.9
   D-glucose-6-phosphate <=> D-fructose-6-phosphate  (cytosol)
   Genes: gnl_DSMZ_unitig_0_quiver_consensus_6033052_6034668

26. beta-D-Glucose 6-phosphate ketol-isomerase, EC 5.3.1.9
   beta-D-Glucose 6-phosphate <=> D-fructose-6-phosphate  (cytosol)
   Genes: gnl_DSMZ_unitig_0_quiver_consensus_6033052_6034668

27. UTP:D-fructose-6-phosphate 1-phosphotransferase, EC 2.7.1.11
   UTP + 6-O-phosphonato-beta-D-fructofuranose => H+ + UDP + 1,6-di-O-phosphonato-beta-D-fructofuranose  (cytosol)

28. alpha-D-Glucose 6-phosphate ketol-isomerase, EC 5.3.1.9
   6-O-phosphonato-alpha-D-glucopyranose <=> 6-O-phosphonato-beta-D-fructofuranose  (cytosol)
   Genes: gnl_DSMZ_unitig_0_quiver_consensus_6033052_6034668

29. ATP:D-fructose-6-phosphate 1-phosphotransferase, EC 2.7.1.11
   ATP + 6-O-phosphonato-beta-D-fructofuranose => H+ + ADP + 1,6-di-O-phosphonato-beta-D-fructofuranose  (cytosol)

30. CTP:Sedoheptulose 7-phosphate 1-phosphotransferase, EC 2.7.1.11
   CTP + Sedoheptulose7-phosphate => H+ + CDP + Sedoheptulose 1,7-bisphosphate  (cytosol)

31. CTP:D-Tagatose 6-phosphate 1-phosphotransferase, EC 2.7.1.11
   CTP + D-Tagatose 6-phosphate => H+ + CDP + D-Tagatose 1,6-biphosphate  (cytosol)

32. UTP:pyruvate 2-O-phosphotransferase, EC 2.7.1.40
   H+ + UDP + Phosphoenolpyruvate => Pyruvate + UTP  (cytosol)
   Genes: gnl_DSMZ_unitig_0_quiver_consensus_1862643_1861252 or gnl_DSMZ_unitig_0_quiver_consensus_5559125_5560558

33. UTP:Sedoheptulose 7-phosphate 1-phosphotransferase, EC 2.7.1.11
   UTP + Sedoheptulose7-phosphate => H+ + UDP + Sedoheptulose 1,7-bisphosphate  (cytosol)

34. UTP:D-Tagatose 6-phosphate 1-phosphotransferase, EC 2.7.1.11
   UTP + D-Tagatose 6-phosphate => H+ + UDP + D-Tagatose 1,6-biphosphate  (cytosol)

35. dATP:pyruvate 2-O-phosphotransferase, EC 2.7.1.40
   H+ + Phosphoenolpyruvate + dADP => Pyruvate + dATP  (cytosol)
   Genes: gnl_DSMZ_unitig_0_quiver_consensus_1862643_1861252 or gnl_DSMZ_unitig_0_quiver_consensus_5559125_5560558

36. dGTP:pyruvate 2-O-phosphotransferase, EC 2.7.1.40
   H+ + Phosphoenolpyruvate + dGDP => Pyruvate + dGTP  (cytosol)
   Genes: gnl_DSMZ_unitig_0_quiver_consensus_1862643_1861252 or gnl_DSMZ_unitig_0_quiver_consensus_5559125_5560558

37. NTP:pyruvate O2-phosphotransferase, EC 2.7.1.40
   H+ + Phosphoenolpyruvate + NDP => Pyruvate + NTP  (cytosol)
   Genes: gnl_DSMZ_unitig_0_quiver_consensus_1862643_1861252 or gnl_DSMZ_unitig_0_quiver_consensus_5559125_5560558

38. 2,3-bisphospho-D-glycerate 2-phosphohydrolase, EC 5.4.2.11, 3.1.3.13
   H2O + DPG => Phosphate + 2 H+ + 3-Phosphoglycerate  (cytosol)

39. 2-Phospho-D-glycerate 2,3-phosphomutase, EC 5.4.2.12
   2-Phospho-D-glycerate <=> 3-Phosphoglycerate  (cytosol)
   Genes: gnl_DSMZ_unitig_0_quiver_consensus_448960_447434

40. ATP:Sedoheptulose 7-phosphate 1-phosphotransferase, EC 2.7.1.11
   ATP + Sedoheptulose7-phosphate => H+ + ADP + Sedoheptulose 1,7-bisphosphate  (cytosol)

41. alpha-D-Glucose 6-phosphate ketol-isomerase, EC 5.3.1.9
   D-glucose-6-phosphate <=> beta-D-Glucose 6-phosphate  (cytosol)
   Genes: gnl_DSMZ_unitig_0_quiver_consensus_6033052_6034668

42. ATP:D-tagatose-6-phosphate 1-phosphotransferase, EC 2.7.1.56
   ATP + D-Tagatose 6-phosphate => H+ + ADP + D-Tagatose 1,6-biphosphate  (cytosol)

43. 3-Phospho-D-erythronate hydro-lyase, EC 4.2.1.11
   3-Phospho-D-erythronate <=> H2O + Phosphoenol-4-deoxy-3-tetrulosonate  (cytosol)
   Genes: gnl_DSMZ_unitig_0_quiver_consensus_1349908_1351194

Genes: gnl_DSMZ_unitig_0_quiver_consensus_2034503_2036848, gnl_DSMZ_unitig_0_quiver_consensus_1862643_1861252, gnl_DSMZ_unitig_0_quiver_consensus_5559125_5560558, gnl_DSMZ_unitig_0_quiver_consensus_1349908_1351194, gnl_DSMZ_unitig_0_quiver_consensus_471083_472090, gnl_DSMZ_unitig_0_quiver_consensus_6033052_6034668, gnl_DSMZ_unitig_0_quiver_consensus_938659_939411, gnl_DSMZ_unitig_0_quiver_consensus_2143366_2144766, gnl_DSMZ_unitig_0_quiver_consensus_5284974_5285963, gnl_DSMZ_unitig_0_quiver_consensus_6552226_6551234, gnl_DSMZ_unitig_0_quiver_consensus_6549105_6548059, gnl_DSMZ_unitig_0_quiver_consensus_6551165_6550011, gnl_DSMZ_unitig_0_quiver_consensus_448960_447434